Path2Models BMID000000141563: Aminoacyl-tRNA biosynthesis
Organism: Rhodospirillum centenum (strain ATCC 51521 / SW)
26 reactions and 54 genes.
The model assigns no subsystems; reactions are grouped by the KEGG pathway of their KEGG reaction, so a group may be only a fragment of its pathway. Arrows are two-way because the pipeline did not curate directions.

- (6S)-5,6,7,8-tetrahydrofolate + N-formylmethionyl-tRNA(fMet) <-> 10-formyltetrahydrofolate(2-) + Met-tRNA(Met) in the intracellular. 10-Formyltetrahydrofolate:L-methionyl-tRNA N-formyltransferase (EC 2.1.2.9), encoded by RC1_2296.
- H(+) + diphosphate(3-) + AMP + Met-tRNA(Met) <-> ATP + L-methionine zwitterion + tRNA(Met) in the intracellular. L-Methionine:tRNAMet ligase (AMP-forming) (EC 6.1.1.10), encoded by RC1_1169 or MetaCyc_GHCM_1151_MONOMER.
- H(+) + ATP + L-cysteine zwitterion + tRNA(Cys) <-> diphosphate(3-) + AMP + L-cysteinyl-tRNA(Cys) in the intracellular. L-Cysteine:tRNA(Cys) ligase (AMP-forming) (EC 6.1.1.16), encoded by RC1_0976 or MetaCyc_GHCM_960_MONOMER.
- ATP + L-glutamate + tRNA(Glu) <-> diphosphate(3-) + AMP + L-glutamyl-tRNA(Glu) in the intracellular. L-glutamate:tRNA(Glu) ligase (AMP-forming) (EC 6.1.1.17, 6.1.1.24), encoded by RC1_0975 or RC1_1191 or MetaCyc_GHCM_959_MONOMER or MetaCyc_GHCM_1173_MONOMER or MetaCyc_GHCM_4089_MONOMER.
- H2O + ATP + L-glutamine zwitterion + L-glutamyl-tRNA(Glu) <-> 2 H(+) + ADP + L-glutamate + Gln-tRNA(Gln) + phosphate in the intracellular. Glu-tRNA(Gln):L-glutamine amido-ligase(ADP-forming) (EC 6.3.5.7), encoded by RC1_0029 or RC1_0161 or RC1_1516 or RC1_1517 or MetaCyc_GHCM_151_MONOMER or MetaCyc_GHCM_1497_MONOMER or MetaCyc_GHCM_1498_MONOMER.
- H(+) + diphosphate(3-) + AMP + Gln-tRNA(Gln) <-> ATP + L-glutamine zwitterion + tRNA(Gln) in the intracellular. L-Glutamine:tRNA(Gln) ligase (AMP-forming) (EC 6.1.1.18), no gene assigned.
- H2O + ATP + L-glutamine zwitterion + L-aspartyl-tRNA(Asn) <-> 2 H(+) + ADP + L-glutamate + Asn-tRNA(Asn) + phosphate in the intracellular. Asp-tRNA(Asn):L-glutamine amido-ligase (ADP-forming) (EC 6.3.5.6), encoded by RC1_0029 or RC1_0161 or RC1_1516 or RC1_1517 or MetaCyc_GHCM_151_MONOMER or MetaCyc_GHCM_1497_MONOMER or MetaCyc_GHCM_1498_MONOMER.
- H(+) + diphosphate(3-) + AMP + Asn-tRNA(Asn) <-> L-asparagine zwitterion + ATP + tRNA(Asn) in the intracellular. L-Asparagine:tRNA(Asn) ligase (AMP-forming) (EC 6.1.1.22), no gene assigned.
- ATP + L-aspartate(1-) + tRNA(Asn) <-> diphosphate(3-) + AMP + L-aspartyl-tRNA(Asn) in the intracellular. L-Aspartate:tRNAAsp ligase (AMP-forming) (EC 6.1.1.-, 6.1.1.23), no gene assigned.
- ATP + L-aspartate(1-) + tRNA(Asp) <-> diphosphate(3-) + AMP + L-aspartyl-tRNA(Asn) in the intracellular. L-Aspartate:tRNA(Asp) ligase (AMP-forming) (EC 6.1.1.12, 6.1.1.23), encoded by RC1_1540 or MetaCyc_GHCM_1521_MONOMER.
- H(+) + diphosphate(3-) + AMP + L-isoleucyl-tRNA(Ile) <-> L-isoleucine zwitterion + ATP + tRNA(Ile) in the intracellular. L-Isoleucine:tRNA(Ile) ligase (AMP-forming) (EC 6.1.1.5), encoded by RC1_3585 or MetaCyc_GHCM_3560_MONOMER.
- H(+) + diphosphate(3-) + AMP + L-histidyl-tRNA(His) <-> L-histidine zwitterion + ATP + tRNA(His) in the intracellular. L-Histidine:tRNA(His) ligase (AMP-forming) (EC 6.1.1.21), encoded by RC1_3575 or MetaCyc_GHCM_3551_MONOMER.
- H(+) + diphosphate(3-) + AMP + L-phenylalanyl-tRNA(Phe) <-> ATP + tRNA(Phe) + L-phenylalanine in the intracellular. L-Phenylalanine:tRNA(Ala) ligase (AMP-forming) (EC 6.1.1.20), encoded by RC1_2315 or RC1_2318 or MetaCyc_GHCM_2293_MONOMER or MetaCyc_GHCM_2296_MONOMER.
- 2 H(+) + diphosphate(3-) + AMP + Arg-tRNA(Arg) <-> ATP + L-argininium(1+) + tRNA(Arg) in the intracellular. L-Arginine:tRNA(Arg) ligase (AMP-forming) (EC 6.1.1.19), encoded by RC1_1025 or MetaCyc_GHCM_1009_MONOMER.
- H(+) + diphosphate(3-) + AMP + glycyl-tRNA(Gly) <-> glycine + ATP + tRNA(Gly) in the intracellular. glycine:tRNA(Gly) ligase (AMP-forming) (EC 6.1.1.14), encoded by RC1_1668 or RC1_1669 or MetaCyc_GHCM_1648_MONOMER or MetaCyc_GHCM_1649_MONOMER.
- H(+) + diphosphate(3-) + AMP + L-seryl-tRNA(Ser) <-> ATP + L-serine + tRNA(Ser) in the intracellular. L-Serine:tRNA(Ser) ligase (AMP-forming) (EC 6.1.1.11), encoded by RC1_1034 or MetaCyc_GHCM_1018_MONOMER.
- H(+) + ATP + L-serine + tRNA(Sec) <-> diphosphate(3-) + AMP + L-seryl-tRNA(Sec) in the intracellular. L-serine:tRNASec ligase (AMP-forming) (EC 6.1.1.11), encoded by RC1_1034 or MetaCyc_GHCM_1018_MONOMER.
- H(+) + diphosphate(3-) + AMP + L-valyl-tRNA(Val) <-> L-valine zwitterion + ATP + tRNA(Val) in the intracellular. L-Valine:tRNAVal ligase (AMP-forming) (EC 6.1.1.9), encoded by RC1_1162 or MetaCyc_GHCM_1144_MONOMER.
- H(+) + diphosphate(3-) + AMP + Ala-tRNA(Ala) <-> ATP + L-alanine zwitterion + tRNA(Ala) in the intracellular. L-Alanine:tRNA(Ala) ligase (AMP-forming) (EC 6.1.1.7), encoded by RC1_0900 or MetaCyc_GHCM_887_MONOMER or MetaCyc_GHCM_1132_MONOMER.
- H(+) + ATP + L-lysinium(1+) + MNXM95609 <-> diphosphate(3-) + AMP + L-lysyl-tRNA(Lys) in the intracellular. L-Lysine:tRNALys ligase (AMP-forming) (EC 6.1.1.6), encoded by RC1_1823 or RC1_3305 or MetaCyc_GHCM_3281_MONOMER.
- H(+) + diphosphate(3-) + AMP + Leu-tRNA(Leu) <-> L-leucine zwitterion + ATP + tRNA(Leu) in the intracellular. L-Leucine:tRNA(Leu) ligase (AMP-forming) (EC 6.1.1.4), encoded by RC1_2551 or MetaCyc_GHCM_2529_MONOMER.
- H(+) + diphosphate(3-) + AMP + L-threonyl-tRNA(Thr) <-> L-threonine zwitterion + ATP + tRNA(Thr) in the intracellular. L-Threonine:tRNA(Thr) ligase (AMP-forming) (EC 6.1.1.3), encoded by RC1_2819 or MetaCyc_GHCM_2797_MONOMER.
- H(+) + diphosphate(3-) + AMP + L-tryptophyl-tRNA(Trp) <-> ATP + tRNA(Trp) + L-tryptophan zwitterion in the intracellular. L-Tryptophan -tRNA(Trp) ligase (AMP-forming) (EC 6.1.1.2), encoded by RC1_2623 or MetaCyc_GHCM_2601_MONOMER or MetaCyc_GHCM_2968_MONOMER.
- H(+) + diphosphate(3-) + AMP + L-tyrosyl-tRNA(Tyr) <-> ATP + L-tyrosine zwitterion + tRNA(Tyr) in the intracellular. L-Tyrosine:tRNA(Tyr) ligase (AMP-forming) (EC 6.1.1.1), encoded by RC1_1622 or MetaCyc_GHCM_1603_MONOMER.
- H(+) + diphosphate(3-) + AMP + L-prolyl-tRNA(Pro) <-> L-proline + ATP + tRNA(Pro) in the intracellular. L-proline:tRNA(Pro) ligase (AMP-forming) (EC 6.1.1.15), encoded by RC1_1216 or MetaCyc_GHCM_1198_MONOMER.
- H(+) + ATP + tRNA(Gln) + L-glutamate <-> diphosphate(3-) + AMP + L-glutamyl-tRNA(Glu) in the intracellular. L-Glutamate:tRNA(Gln) ligase (AMP-forming) (EC 6.1.1.24), encoded by MetaCyc_GHCM_1173_MONOMER.